De Novo Triacylglycerol Biosynthesis TG(18:1(11Z)/24:1(15Z)/22:4(7Z,10Z,13Z,16Z)) (SMP0154859)

Organism: Bos taurus
Category: Metabolite Pathway / Metabolic
Propagated by homology from SMP0021913

Reactions among these elements
1. Dihydroxyacetone phosphate + NADH => Glycerol 3-phosphate + NAD; enzyme: Glycerol-3-phosphate dehydrogenase [NAD(+)], cytoplasmic (GPD1)
2. cis-Vaccenoyl-CoA + Glycerol 3-phosphate => Coenzyme A + LysoPA(18:1(11Z)/0:0); enzyme: Glycerol-3-phosphate acyltransferase (GNPAT), glycerol-3-phosphate acyltransferase
3. LysoPA(18:1(11Z)/0:0) + Nervonoyl-CoA => Coenzyme A + PA(18:1(11Z)/24:1(15Z)); enzyme: 1-Acyl-sn-glycerol-3-phosphate acyltransferase (AGPAT1)
4. PA(18:1(11Z)/24:1(15Z)) + Water => DG(18:1(11Z)/24:1(15Z)/0:0) + Phosphate; enzyme: Phosphatidate phosphatase
5. DG(18:1(11Z)/24:1(15Z)/0:0) + Adrenoyl-CoA => TG(18:1(11Z)/24:1(15Z)/22:4(7Z,10Z,13Z,16Z)) + Coenzyme A; enzyme: Diacylglycerol O-acyltransferase

Proteins
Glycerol-3-phosphate dehydrogenase [NAD(+)], cytoplasmic (GPD1, Q5EA88)

Metabolites
Adrenoyl-CoA; cis-Vaccenoyl-CoA; Coenzyme A; DG(18:1(11Z)/24:1(15Z)/0:0); Dihydroxyacetone phosphate; Glycerol 3-phosphate; Hydrogen Ion; LysoPA(18:1(11Z)/0:0); NAD; NADH; Nervonoyl-CoA; PA(18:1(11Z)/24:1(15Z)); Phosphate; TG(18:1(11Z)/24:1(15Z)/22:4(7Z,10Z,13Z,16Z)); Water

Summary
A triglyceride (TG, triacylglycerol, TAG, or triacylglyceride) is an ester derived from glycerol and three fatty acids. Triglycerides are the main constituents of body fat in humans and other animals, as well as vegetable fat. They are also present in the blood to enable the bidirectional transference of adipose fat and blood glucose from the liver, and are a major component of human skin oils. (Wikipedia) De novo biosynthesis of triglycerides is also known as the phosphatidic acid pathway, and it is mainly associated with the liver and adipose tissue. All membrane-localized enzymes are coloured dark green in the image. First, dihydroxyacetone phosphate (or glycerone phosphate) from glycolysis is used by the cytosolic enzyme glycerol-3-phosphate dehydrogenase [NAD(+)] to synthesize sn-glycerol 3-phosphate. Second, the mitochondrial outer membrane enzyme glycerol-3-phosphate acyltransferase esterifies an acyl-group to the sn-1 position of sn-glycerol 3-phosphate to form 1-acyl-sn-glycerol 3-phosphate (lysophosphatidic acid or LPA). The next three steps are localized to the endoplasmic reticulum membrane. The enzyme 1-acyl-sn-glycerol-3-phosphate acyltransferase converts LPA into phosphatidic acid (1,2-diacyl-sn-glycerol 3-phosphate) by esterifying an acyl-group to the sn-2 position of the glycerol backbone. Next, magnesium-dependent phosphatidate phosphatase catalyzes the conversion of phosphatidic acid into diacylglycerol. Last, the enzyme diacylglycerol O-acyltransferase synthesizes triacylglycerol from diacylglycerol and a fatty acyl-CoA.

References
PMID 16305752, PMID 16276094, PMID 11860120, PMID 19393038, PMID 11827942, PMID 12077321